purine deoxyribonucleosides degradation II in an organism or community that the file does not name
Subsystem of output_orthofinder_from_HS (PaulineGHG/aucomana), a genome-scale metabolic model of an organism or community that the file does not name. It holds 3 reactions and 2 genes.

- H+ + H2O + 2'-deoxyadenosine -> ammonium + 2'-deoxyinosine in the cytosol. adenosine deaminase, encoded by EC042_1791.
- 2'-deoxyinosine + phosphate <-> hypoxanthine + 2-deoxy-α-D-ribose 1-phosphate in the cytosol. purine nucleoside phosphorylase, encoded by EC042_4881.
- 2'-deoxyguanosine + phosphate <-> guanine + 2-deoxy-α-D-ribose 1-phosphate in the cytosol. purine nucleoside phosphorylase, encoded by EC042_4881.

Genes: EC042_1791, EC042_4881